Methionine metabolism in Pseudomonas aeruginosa UCBPP-PA14
Subsystem of Pseudomonas aeruginosa UCBPP-PA14 Glycans (ccomee/python-file), a genome-scale metabolic model of Pseudomonas aeruginosa UCBPP-PA14. It holds 4 reactions and 4 genes.

1. Homoserine O trans acetylase, EC 2.3.1.31
   Acetyl-CoA + L-Homoserine => CoA + O-Acetyl-L-homoserine  (cytosol)
   Genes: metX [PA14_05080]
   Rhea 13701, 13702; KEGG R01776; MetaNetX MNXR3046

2. cystathionine b-lyase reversible, EC 4.4.1.8
   H2O + Cystathionine => NH3 + Pyruvate + Homocysteine  (cytosol)
   Genes: PA14_05230
   KEGG R01285

3. Adenosylhomocysteinase, EC 3.3.1.1
   H2O + S-Adenosyl-homocysteine => Homocysteine + Adenosine  (cytosol)
   Genes: sahH [PA14_05620]
   Rhea 21708, 21709; KEGG R00192; MetaNetX MNXR68320

4. Methionine adenosyltransferase, EC 2.5.1.6
   H2O + ATP + L-Methionine => Phosphate + PPi + S-Adenosyl-L-methionine + H+  (cytosol)
   Genes: metK [PA14_07090]
   Rhea 21080, 21081; KEGG R00177; MetaNetX MNXR3487